Pathway: Metabolic pathways - Pungitius pungitius (ninespine stickleback) (part 9 of 13)
KEGG pathway ppug01100
Organism: Pungitius pungitius (ninespine stickleback) (Eukaryotes > Animals > Fishes > other Teleostei)
Derived from the reference map by orthology, which does not show that the pathway is active here.

Further reactions
- alpha-D-Glucose <=> D-Fructose (R00878, EC 5.3.1.5). Catalysed by xylose isomerase: 119197709.
- D-Fructose <=> D-Fructose 6-phosphate. ATP + D-Fructose <=> ADP + D-Fructose 6-phosphate (R00760, EC 2.7.1.1). Catalysed by hexokinase: 119215861, 119217882, hk2, hk1, 119226591.
- D-Fructose <=> D-Fructose 1-phosphate. ATP + D-Fructose <=> ADP + D-Fructose 1-phosphate (R00866, EC 2.7.1.3). Catalysed by ketohexokinase: khk (119230067).
- D-Fructose 1-phosphate <=> Glycerone phosphate. D-Fructose 1-phosphate <=> Glycerone phosphate + D-Glyceraldehyde (R02568, EC 4.1.2.13). Catalysed by fructose-bisphosphate aldolase, class I: aldob, aldoab, aldocb, aldoca, 119219981.
- alpha-D-Glucose <=> beta-D-Glucose (R01602, EC 5.1.3.3). Catalysed by aldose 1-epimerase: galm.
- beta-D-Glucose <=> beta-D-Glucose 6-phosphate. ATP + beta-D-Glucose <=> ADP + beta-D-Glucose 6-phosphate (R01600, EC 2.7.1.1, 2.7.1.2). Catalysed by hexokinase: 119215861, 119217882, hk2, hk1, 119226591; glucokinase: gck.
- beta-D-Glucose <=> beta-D-Glucose 6-phosphate. beta-D-Glucose + ADP <=> beta-D-Glucose 6-phosphate + AMP (R09086, EC 2.7.1.147). Catalysed by ADP-dependent glucokinase: adpgk, adpgk2.
- alpha-D-Glucose <=> Dextrin. Dextrin + H2O <=> D-Glucose + Dextrin (R01791, EC 3.2.1.3). Catalysed by maltase-glucoamylase: si (119212926).
- alpha-D-Glucose 6-phosphate <=> alpha-D-Glucose. alpha-D-Glucose 6-phosphate + H2O <=> alpha-D-Glucose + Orthophosphate (R01788, EC 3.1.3.9). Catalysed by glucose-6-phosphatase: 119212915, g6pc1a.2 (119212917), g6pc3 (119212944).
- (Man)1 (Ser/Thr)1 <=> (GlcNAc)1 (Man)1 (Ser/Thr)1. UDP-N-acetyl-D-glucosamine + G13027 <=> UDP + G13026 (R07619, EC 2.4.1.-). Catalysed by beta-1,2-N-acetylglucosaminyltransferase: pomgnt1 (119216806).
- (GlcNAc)1 (Man)1 (Ser/Thr)1 <=> (GlcNAc)2 (Man)1 (Ser/Thr)1. UDP-N-acetyl-D-glucosamine + G13026 <=> UDP + G13028 (R07621, EC 2.4.1.-). Catalysed by mannosyl alpha-1,6-glycoprotein beta-1,6-N-acetyl-glucosaminyltransferase, isozyme B: 119218172.
- CTP <=> CMP. CTP + H2O <=> CMP + Diphosphate (R00515, EC 3.6.1.9, 3.6.1.-). Catalysed by ectonucleotide pyrophosphatase/phosphodiesterase family member 1/3: enpp1, 119218940; putative bifunctional nucleoside triphosphate pyrophosphatase / methyltransferase: asmtl (119228382).
- CMP <=> Cytidine. CMP + H2O <=> Cytidine + Orthophosphate (R00511, EC 3.1.3.5, 3.1.3.91). Catalysed by 5'-nucleotidase: nt5c1bb, 119195940, 119212546, nt5c2a, nt5c2b, nt5c1aa, nt5c2l1, 119227297, 119227847; 5'-nucleotidase: nt5e; 7-methylguanosine nucleotidase: nt5c3a (119197622), 119212755, 119220777.
- Cytidine <=> Uridine. Cytidine + H2O <=> Uridine + Ammonia (R01878, EC 3.5.4.5). Catalysed by cytidine deaminase: zgc:103586 (119222575), 119229719.
- Malonate <=> Malonyl-CoA. ATP + Malonate + CoA <=> AMP + Diphosphate + Malonyl-CoA (R12300, EC 6.2.1.76, 6.2.1.-). Catalysed by malonyl-CoA/methylmalonyl-CoA synthetase: acsf3.
- Uracil <=> Pseudouridine 5'-phosphate. Uracil + D-Ribose 5-phosphate <=> Pseudouridine 5'-phosphate + H2O (R01055, EC 4.2.1.70). Catalysed by pseudouridylate synthase / pseudouridine kinase: zgc:136858 (119196684).
- CMP <=> Cytidine. ATP + Cytidine <=> ADP + CMP (R00513, EC 2.7.1.48). Catalysed by uridine kinase: si:ch211-243j20.2 (119195047), uck2b (119209089), uck2a (119216298), uckl1b (119222551), uck1 (119226266).
- CMP <=> Cytidine. UTP + Cytidine <=> UDP + CMP (R00516). Catalysed by uridine kinase: si:ch211-243j20.2, uck2b, uck2a, uckl1b, uck1.
- CMP <=> Cytidine. GTP + Cytidine <=> GDP + CMP (R00517, EC 2.7.1.48). Catalysed by uridine kinase: si:ch211-243j20.2, uck2b, uck2a, uckl1b, uck1.
- CMP <=> Cytidine. dATP + Cytidine <=> dADP + CMP (R01548). Catalysed by uridine kinase: si:ch211-243j20.2, uck2b, uck2a, uckl1b, uck1.
- CMP <=> Cytidine. dGTP + Cytidine <=> dGDP + CMP (R02091). Catalysed by uridine kinase: si:ch211-243j20.2, uck2b, uck2a, uckl1b, uck1.
- CMP <=> Cytidine. dCTP + Cytidine <=> dCDP + CMP (R02371). Catalysed by uridine kinase: si:ch211-243j20.2, uck2b, uck2a, uckl1b, uck1.
- CMP <=> Cytidine. dUTP + Cytidine <=> dUDP + CMP (R02372). Catalysed by uridine kinase: si:ch211-243j20.2, uck2b, uck2a, uckl1b, uck1.
- CTP <=> CDP. CTP + H2O <=> CDP + Orthophosphate (R00569, EC 3.6.1.5). Catalysed by apyrase: entpd3, entpd1.
- CDP <=> CMP. ATP + CMP <=> ADP + CDP (R00512, EC 2.7.4.14). Catalysed by UMP-CMP kinase: cmpk1; UMP-CMP kinase 2, mitochondrial: cmpk2.
- CDP <=> CMP. CDP + H2O <=> CMP + Orthophosphate (R00514, EC 3.6.1.5). Catalysed by apyrase: entpd3, entpd1.
- dCTP <=> dCMP. dCTP + H2O <=> dCMP + Diphosphate (R01668, EC 3.6.1.12). Catalysed by dCTP diphosphatase: dctpp1 (119217525).
- UTP <=> UDP. UTP + H2O <=> UDP + Orthophosphate (R00159, EC 3.6.1.5). Catalysed by apyrase: entpd3, entpd1.
- dUDP <=> dUMP. ATP + dUMP <=> ADP + dUDP (R02098, EC 2.7.4.9). Catalysed by dTMP kinase: dtymk.
- dUMP <=> dCMP. dCMP + H2O <=> dUMP + Ammonia (R01663, EC 3.5.4.12). Catalysed by dCMP deaminase: dctd (119217683).
- L-Lysine + Biotin <=> Biocytin. Biocytin + H2O <=> Biotin + L-Lysine (R01077, EC 3.5.1.12). Catalysed by biotinidase: btd (119218862).
- D-Proline <=> 1-Pyrroline-2-carboxylate. D-Proline + Oxygen <=> 1-Pyrroline-2-carboxylate + Hydrogen peroxide (R02894, EC 1.4.3.3). Catalysed by D-amino-acid oxidase: 119224724.
- Cadaverine <=> 5-Aminopentanal. Cadaverine + H2O + Oxygen <=> 5-Aminopentanal + Ammonia + Hydrogen peroxide (R06740, EC 1.4.3.21). Catalysed by primary-amine oxidase: aoc2 (119220250).
- (S)-2,3,4,5-Tetrahydropyridine-2-carboxylate <=> L-Pipecolate. L-Pipecolate + Oxygen <=> (S)-2,3,4,5-Tetrahydropyridine-2-carboxylate + Hydrogen peroxide (R02204, EC 1.5.3.7). Catalysed by sarcosine oxidase / L-pipecolate oxidase: pipox.
- D-Serine <=> Pyruvate. D-Serine <=> Pyruvate + Ammonia (R00221, EC 4.3.1.18). Catalysed by D-serine ammonia-lyase: zgc:162816 (119209187).
- L-Serine <=> Dehydroalanine. L-Serine <=> Dehydroalanine + H2O (R00590, EC 4.3.1.17). Catalysed by L-serine/L-threonine ammonia-lyase: 119224582, sdsl.
- L-Serine <=> L-Cysteine. L-Serine + Hydrogen sulfide <=> L-Cysteine + H2O (R00891, EC 4.2.1.22). Catalysed by cystathionine beta-synthase: 119216895, 119218241.
- L-Serine <=> 5,10-Methylenetetrahydromethanopterin. L-Serine + 5,6,7,8-Tetrahydromethanopterin <=> 5,10-Methylenetetrahydromethanopterin + Glycine + H2O (R09099, EC 2.1.2.1). Catalysed by glycine hydroxymethyltransferase: shmt2.
- UDP-N-acetyl-alpha-D-glucosamine <=> Chitin. UDP-N-acetyl-alpha-D-glucosamine + Chitin <=> UDP + Chitin (R02335, EC 2.4.1.16). Catalysed by chitin synthase: chs1 (119227069).
- N-Acetyl-D-glucosamine <=> N-Acetyl-D-mannosamine (R01207, EC 5.1.3.8). Catalysed by N-acylglucosamine 2-epimerase: renbp (119222618).
- Chitobiose <=> N-Acetyl-D-glucosamine. Chitobiose + H2O <=> 2 N-Acetyl-D-glucosamine (R00022, EC 3.2.1.52). Catalysed by hexosaminidase: hexa, hexb.
- Uroporphyrinogen I <=> Coproporphyrinogen I. Uroporphyrinogen I <=> Coproporphyrinogen I + 4 CO2 (R04972, EC 4.1.1.37). Catalysed by uroporphyrinogen decarboxylase: urod.
- Heme <=> Biliverdin. Heme + 3 [Reduced NADPH---hemoprotein reductase] + 3 Oxygen <=> Biliverdin + CO + Fe2+ + 3 [Oxidized NADPH---hemoprotein reductase] + 3 H2O (R00311, EC 1.14.14.18). Catalysed by heme oxygenase 1: hmox1a (119218233); heme oxygenase 2: hmox2b (119219954).
- Heme <=> Cytochrome c. Cytochrome c <=> Apocytochrome c + Heme (R02480, EC 4.4.1.17). Catalysed by cytochrome c heme-lyase: 119198895.
- Heme O <=> Heme A. Heme O + H2O + 2 Acceptor <=> Heme A + 2 Reduced acceptor (R07412, EC 1.17.99.9). Catalysed by heme a synthase: cox15 (119214314).
- L-Proline <=> Hydroxyproline. L-Proline + 2-Oxoglutarate + Oxygen <=> Hydroxyproline + Succinate + CO2 (R01252, EC 1.14.11.2). Catalysed by prolyl 4-hydroxylase: p4ha1b (119214295), p4ha2 (119215724), p4ha3 (119218944).
- Hydroxyproline <=> L-1-Pyrroline-3-hydroxy-5-carboxylate. Hydroxyproline + NAD+ <=> L-1-Pyrroline-3-hydroxy-5-carboxylate + NADH + H+ (R03291, EC 1.5.1.2). Catalysed by pyrroline-5-carboxylate reductase: pycr3, pycr1b, pycr1a.
- Hydroxyproline <=> L-1-Pyrroline-3-hydroxy-5-carboxylate. Hydroxyproline + NADP+ <=> L-1-Pyrroline-3-hydroxy-5-carboxylate + NADPH + H+ (R03293, EC 1.5.1.2). Catalysed by pyrroline-5-carboxylate reductase: pycr3, pycr1b, pycr1a.
- Hydroxyproline <=> L-1-Pyrroline-3-hydroxy-5-carboxylate. Hydroxyproline + Quinone <=> L-1-Pyrroline-3-hydroxy-5-carboxylate + Hydroquinone (R03295, EC 1.5.5.3). Catalysed by hydroxyproline dehydrogenase: prodh2 (119212632).
- alpha-D-Ribose 1-phosphate <=> D-Ribose 5-phosphate (R01057, EC 5.4.2.2, 5.4.2.7). Catalysed by phosphoglucomutase: 119203260, pgm1; phosphoglucomutase / phosphopentomutase: pgm2.
- UMP <=> UTP. UTP + H2O <=> UMP + Diphosphate (R00662, EC 3.6.1.9, 3.6.1.-). Catalysed by ectonucleotide pyrophosphatase/phosphodiesterase family member 1/3: enpp1, 119218940; putative bifunctional nucleoside triphosphate pyrophosphatase / methyltransferase: asmtl.
- UMP <=> Uridine. UMP + H2O <=> Uridine + Orthophosphate (R00963, EC 3.1.3.5). Catalysed by 5'-nucleotidase: nt5c1bb, 119195940, 119212546, nt5c2a, nt5c2b, nt5c1aa, nt5c2l1, 119227297, 119227847; 5'-nucleotidase: nt5e.
- UMP <=> Uridine. UTP + Uridine <=> UDP + UMP (R00967). Catalysed by uridine kinase: si:ch211-243j20.2, uck2b, uck2a, uckl1b, uck1.
- UMP <=> Uridine. GTP + Uridine <=> GDP + UMP (R00968, EC 2.7.1.48). Catalysed by uridine kinase: si:ch211-243j20.2, uck2b, uck2a, uckl1b, uck1.
- UMP <=> Uridine. ITP + Uridine <=> IDP + UMP (R00970). Catalysed by uridine kinase: si:ch211-243j20.2, uck2b, uck2a, uckl1b, uck1.
- UMP <=> Uridine. dGTP + Uridine <=> dGDP + UMP (R01880). Catalysed by uridine kinase: si:ch211-243j20.2, uck2b, uck2a, uckl1b, uck1.
- UMP <=> Uridine. dTTP + Uridine <=> dTDP + UMP (R02097). Catalysed by uridine kinase: si:ch211-243j20.2, uck2b, uck2a, uckl1b, uck1.
- UMP <=> Uridine. dCTP + Uridine <=> dCDP + UMP (R02327). Catalysed by uridine kinase: si:ch211-243j20.2, uck2b, uck2a, uckl1b, uck1.
- UMP <=> Uridine. dUTP + Uridine <=> dUDP + UMP (R02332). Catalysed by uridine kinase: si:ch211-243j20.2, uck2b, uck2a, uckl1b, uck1.
- Riboflavin <=> FMN. FMN + H2O <=> Riboflavin + Orthophosphate (R00548, EC 3.1.3.2). Catalysed by tartrate-resistant acid phosphatase type 5: acp5a (119217740); low molecular weight phosphotyrosine protein phosphatase: acp1; lysosomal acid phosphatase: acp2 (119206123).
- FAD <=> FMN. FAD + H2O <=> AMP + FMN (R00160, EC 3.6.1.9). Catalysed by ectonucleotide pyrophosphatase/phosphodiesterase family member 1/3: enpp1, 119218940.
- Thiamin diphosphate <=> Thiamin monophosphate. Thiamin diphosphate + H2O <=> Thiamin monophosphate + Orthophosphate (R00615, EC 3.6.1.15). Catalysed by nucleoside-triphosphatase: ntpcr.
- Thiamin diphosphate <=> Thiamin triphosphate. Thiamin triphosphate + H2O <=> Thiamin diphosphate + Orthophosphate (R00618, EC 3.6.1.28). Catalysed by thiamine-triphosphatase: thtpa (119198367).
- Thiamin diphosphate <=> Thiamin triphosphate. Thiamin diphosphate + ADP <=> Thiamin triphosphate + AMP (R11319, EC 2.7.4.3). Catalysed by adenylate kinase: 119195408, ak5, ak4, ak2, ak8, ak1, ak7b.
- 1-Phosphatidyl-D-myo-inositol <=> Inositol 1-phosphate. 1-Phosphatidyl-D-myo-inositol + H2O <=> Inositol 1-phosphate + 1,2-Diacyl-sn-glycerol (R03332, EC 3.1.4.11, 4.6.1.13). Catalysed by phosphatidylinositol phospholipase C, gamma-1: 119216496, plcg1; 1-phosphatidylinositol phosphodiesterase: 119197651, si:dkey-266f7.9 (119218730); phosphatidylinositol phospholipase C, delta: plcd1a, 119209064, plcd4a, 119213036, 119220489, plcd4b; phosphatidylinositol phospholipase C, beta: 119194530, plcb1l, plcb1, plcb3, plcb2; phosphatidylinositol phospholipase C, gamma-2: plcg2; phosphatidylinositol phospholipase C, epsilon: plce1; phosphatidylinositol phospholipase C, zeta: 119196180; phosphatidylinositol phospholipase C, eta: plch1, 119222608, plch2b.
- Inositol 1-phosphate <=> myo-Inositol. Inositol 1-phosphate + H2O <=> myo-Inositol + Orthophosphate (R01185, EC 3.1.3.25). Catalysed by myo-inositol-1(or 4)-monophosphatase: 119198457, 119198458, impa1.
- myo-Inositol + CDP-diacylglycerol <=> 1-Phosphatidyl-D-myo-inositol. CDP-diacylglycerol + myo-Inositol <=> CMP + 1-Phosphatidyl-D-myo-inositol (R01802, EC 2.7.8.11). Catalysed by CDP-diacylglycerol--inositol 3-phosphatidyltransferase: cdipt (119220528).
- 1-Phosphatidyl-D-myo-inositol <=> 1-Phosphatidyl-1D-myo-inositol 3-phosphate. ATP + 1-Phosphatidyl-D-myo-inositol <=> ADP + 1-Phosphatidyl-1D-myo-inositol 3-phosphate (R03362, EC 2.7.1.137, 2.7.1.154). Catalysed by phosphatidylinositol 3-kinase: pik3c3 (119223355); phosphatidylinositol-4-phosphate 3-kinase: pik3c2a (119195503), pik3c2g (119196721), pik3c2b (119229781).
- 1-Phosphatidyl-D-myo-inositol <=> 1-Phosphatidyl-1D-myo-inositol 3-phosphate. 1-Phosphatidyl-1D-myo-inositol 3-phosphate + H2O <=> 1-Phosphatidyl-D-myo-inositol + Orthophosphate (R03363, EC 3.1.3.64, 3.1.3.67). Catalysed by myotubularin: mtm1 (119222464); phosphatidylinositol-3,4,5-trisphosphate 3-phosphatase and dual-specificity protein phosphatase PTEN: ptenb (119212840), 119214113.
- 1-Phosphatidyl-D-myo-inositol <=> 1-Phosphatidyl-1D-myo-inositol 4-phosphate. 1-Phosphatidyl-1D-myo-inositol 4-phosphate + H2O <=> 1-Phosphatidyl-D-myo-inositol + Orthophosphate (R11680, EC 3.1.3.-). Catalysed by phosphatidylinositol 4-phosphatase: sacm1lb (119197679), sacm1la (119218766); phosphatidylinositol 4-phosphatase: inpp5f (119213849).
- 1-Phosphatidyl-1D-myo-inositol 4-phosphate <=> 1-Phosphatidyl-D-myo-inositol 4,5-bisphosphate. 1-Phosphatidyl-D-myo-inositol 4,5-bisphosphate + H2O <=> 1-Phosphatidyl-1D-myo-inositol 4-phosphate + Orthophosphate (R04404, EC 3.1.3.36). Catalysed by inositol polyphosphate 5-phosphatase INPP5B/F: inpp5b (119197346), ocrl (119210409); inositol polyphosphate 5-phosphatase INPP5E: inpp5e (119225382); synaptojanin: synj1 (119215059).
- 1-Phosphatidyl-1D-myo-inositol 4-phosphate <=> 1-Phosphatidyl-1D-myo-inositol 3,4-bisphosphate. ATP + 1-Phosphatidyl-1D-myo-inositol 4-phosphate <=> ADP + 1-Phosphatidyl-1D-myo-inositol 3,4-bisphosphate (R05795, EC 2.7.1.154). Catalysed by phosphatidylinositol-4-phosphate 3-kinase: pik3c2a, pik3c2g, pik3c2b.
- 1-Phosphatidyl-1D-myo-inositol 3,4-bisphosphate <=> 1-Phosphatidyl-1D-myo-inositol 3-phosphate. 1-Phosphatidyl-1D-myo-inositol 3,4-bisphosphate + H2O <=> 1-Phosphatidyl-1D-myo-inositol 3-phosphate + Orthophosphate (R07299, EC 3.1.3.66). Catalysed by inositol polyphosphate-4-phosphatase: inpp4b, 119219745, inpp4aa.
- (GlcN)1 (Ino(acyl)-P)1 (Man)4 (EtN)1 (P)1 <=> (GlcN)1 (Ino(acyl)-P)1 (Man)4 (EtN)2 (P)2. Phosphatidylethanolamine + G00140 <=> 1,2-Diacyl-sn-glycerol + G00141 (R05923, EC 2.7.-.-). Catalysed by GPI ethanolamine phosphate transferase 2/3 subunit F: pigf; GPI ethanolamine phosphate transferase 3 subunit O: pigo.
- (GlcN)1 (Ino(acyl)-P)1 (Man)4 (EtN)2 (P)2 <=> (GlcN)1 (Ino(acyl)-P)1 (Man)4 (EtN)3 (P)3. Phosphatidylethanolamine + G00141 <=> 1,2-Diacyl-sn-glycerol + G00151 (R05924, EC 2.7.-.-). Catalysed by GPI ethanolamine phosphate transferase 2/3 subunit F: pigf; ethanolamine phosphate transferase 2 subunit G: pigg.
- 2-Polyprenyl-6-methoxyphenol <=> 2-Polyprenyl-6-methoxy-1,4-benzoquinone. 2-Polyprenyl-6-methoxyphenol + Oxygen <=> 2-Polyprenyl-6-methoxy-1,4-benzoquinone + H2O (R08773, EC 1.14.13.-). Catalysed by 4-hydroxy-3-polyprenylbenzoate 5-hydroxylase / 2-methoxy-6-polyprenylphenol 4-hydroxylase: coq6.
- 2-Polyprenyl-6-methoxy-1,4-benzoquinone <=> 2-Polyprenyl-3-methyl-6-methoxy-1,4-benzoquinone. 2-Polyprenyl-6-methoxy-1,4-benzoquinone + S-Adenosyl-L-methionine <=> 2-Polyprenyl-3-methyl-6-methoxy-1,4-benzoquinone + S-Adenosyl-L-homocysteine (R08774). Catalysed by 2-methoxy-6-polyprenyl-1,4-benzoquinol methylase: coq5.
- 2-Polyprenyl-3-methyl-6-methoxy-1,4-benzoquinone <=> 2-Polyprenyl-3-methyl-5-hydroxy-6-methoxy-1,4-benzoquinone. 2-Polyprenyl-3-methyl-6-methoxy-1,4-benzoquinone + Reduced acceptor + Oxygen <=> 2-Polyprenyl-3-methyl-5-hydroxy-6-methoxy-1,4-benzoquinone + Acceptor + H2O (R08775, EC 1.14.13.-). Catalysed by 3-demethoxyubiquinol 3-hydroxylase: coq7.
- L-Homocysteine <=> L-Methionine. S-Methyl-L-methionine + L-Homocysteine <=> 2 L-Methionine (R11063, EC 2.1.1.10). Catalysed by homocysteine S-methyltransferase: zgc:172121 (119216757).
- UDP-glucose <=> D-Glucose 1-phosphate. UDP-glucose + H2O <=> UMP + D-Glucose 1-phosphate (R00287, EC 3.6.1.9). Catalysed by ectonucleotide pyrophosphatase/phosphodiesterase family member 1/3: enpp1, 119218940.
- Sucrose <=> D-Glucose + D-Fructose. Sucrose + H2O <=> D-Fructose + D-Glucose (R00801, EC 3.2.1.20). Catalysed by maltase-glucoamylase: si; lysosomal alpha-glucosidase: gaa2 (119217879), gaa (119220384); neutral alpha-glucosidase C: ganc (119227195).
- D-Glucose 1-phosphate <=> alpha-D-Glucose 1,6-bisphosphate. 3-Phospho-D-glyceroyl phosphate + D-Glucose 1-phosphate <=> 3-Phospho-D-glycerate + alpha-D-Glucose 1,6-bisphosphate (R01660, EC 2.7.1.106). Catalysed by glucose-1,6-bisphosphate synthase: pgm2l1 (119219111).
- alpha,alpha-Trehalose <=> D-Glucose. alpha,alpha-Trehalose + H2O <=> 2 D-Glucose (R00010, EC 3.2.1.28). Catalysed by alpha,alpha-trehalase: treh (119222848).
- Cellobiose <=> D-Glucose. Cellobiose + H2O <=> 2 D-Glucose (R00306, EC 3.2.1.21). Catalysed by beta-glucosidase: gba3.
- Cellodextrin <=> Cellobiose. Cellodextrin + (n-2) H2O <=> (n-2) D-Glucose + Cellobiose (R02887, EC 3.2.1.21). Catalysed by beta-glucosidase: gba3.
- beta-D-Glucoside <=> D-Glucose. beta-D-Glucoside + H2O <=> D-Glucose + ROH (R03527, EC 3.2.1.21). Catalysed by beta-glucosidase: gba3.
- UDP-glucuronate <=> D-Glucuronate. UDP-glucuronate + H2O <=> UDP + D-Glucuronate (R08615, EC 2.4.1.17). Catalysed by glucuronosyltransferase: 119195166, 119195203, ugt5g1, 119224853, 119225140.
- D-Glucuronolactone <=> D-Glucarate. D-Glucuronolactone + NAD+ + 2 H2O <=> D-Glucarate + NADH + H+ (R02957, EC 1.2.1.3). Catalysed by aldehyde dehydrogenase (NAD+): 119197682, aldh3a2b, 119218555, aldh16a1, 119221571; aldehyde dehydrogenase family 9 member A1: aldh9a1b, aldh9a1a.1; aldehyde dehydrogenase family 7 member A1: aldh7a1.
- L-Arabitol <=> L-Arabinose. L-Arabitol + NAD+ <=> L-Arabinose + NADH + H+ (R01758, EC 1.1.1.21). Catalysed by aldehyde reductase: 119211081.
- L-Arabitol <=> L-Arabinose. L-Arabitol + NADP+ <=> L-Arabinose + NADPH + H+ (R01759, EC 1.1.1.21). Catalysed by aldehyde reductase: 119211081.
- (GlcNAc)3 (Man)3 (Asn)1 <=> (GlcNAc)3 (LFuc)1 (Man)3 (Asn)1. GDP-L-fucose + G00014 <=> GDP + G10770 (R09319, EC 2.4.1.68). Catalysed by glycoprotein 6-alpha-L-fucosyltransferase: fut8b.
- (Gal)1 (GlcNAc)3 (LFuc)1 (Man)3 (Asn)1 <=> (Gal)1 (GlcNAc)2 (LFuc)1 (Man)3 (Asn)1. G13057 + H2O <=> N-Acetyl-D-glucosamine + G13058 (R09323, EC 3.2.1.52). Catalysed by hexosaminidase: hexd (119212496).
- Indole-3-acetaldehyde <=> Indole-3-acetate. Indole-3-acetaldehyde + NAD+ + H2O <=> Indole-3-acetate + NADH + H+ (R02678, EC 1.2.1.3). Catalysed by aldehyde dehydrogenase (NAD+): 119197682, aldh3a2b, 119218555, aldh16a1, 119221571; aldehyde dehydrogenase family 9 member A1: aldh9a1b, aldh9a1a.1; aldehyde dehydrogenase family 7 member A1: aldh7a1.
- L-Tryptophan <=> Indolepyruvate. L-Tryptophan + H2O + Oxygen <=> Indolepyruvate + Ammonia + Hydrogen peroxide (R00677, EC 1.4.3.2). Catalysed by L-amino-acid oxidase: il4i1, 119222932.
- 3,4-Dihydroxyphenylacetaldehyde <=> 3,4-Dihydroxyphenylacetate. 3,4-Dihydroxyphenylacetaldehyde + NAD+ + H2O <=> 3,4-Dihydroxyphenylacetate + NADH + H+ (R03300, EC 1.2.1.5). Catalysed by aldehyde dehydrogenase (NAD(P)+): aldh3b1, aldh3b4.
- 3,4-Dihydroxyphenylacetaldehyde <=> 3,4-Dihydroxyphenylacetate. 3,4-Dihydroxyphenylacetaldehyde + NADP+ + H2O <=> 3,4-Dihydroxyphenylacetate + NADPH + H+ (R03302, EC 1.2.1.5). Catalysed by aldehyde dehydrogenase (NAD(P)+): aldh3b1, aldh3b4.
- L-Formylkynurenine <=> Formylanthranilate. L-Formylkynurenine + H2O <=> Formylanthranilate + L-Alanine (R03936, EC 3.7.1.3). Catalysed by kynureninase: kynu.
- Formylanthranilate <=> Anthranilate. Formylanthranilate + H2O <=> Formate + Anthranilate (R00988, EC 3.5.1.9). Catalysed by arylformamidase: afmid.
- Anthranilate <=> L-Kynurenine. L-Kynurenine + H2O <=> Anthranilate + L-Alanine (R00987, EC 3.7.1.3). Catalysed by kynureninase: kynu.
- L-Kynurenine <=> 4-(2-Aminophenyl)-2,4-dioxobutanoate. L-Kynurenine + 2-Oxoglutarate <=> 4-(2-Aminophenyl)-2,4-dioxobutanoate + L-Glutamate (R01956, EC 2.6.1.7). Catalysed by kynurenine---oxoglutarate transaminase / cysteine-S-conjugate beta-lyase / glutamine---phenylpyruvate transaminase: 119217017, kyat1; kynurenine/2-aminoadipate aminotransferase: aadat.
- 3-Hydroxyanthranilate <=> Cinnavalininate. 2 3-Hydroxyanthranilate + 4 Oxygen <=> Cinnavalininate + 2 Superoxide + 2 Hydrogen peroxide + 2 H+ (R02670, EC 1.11.1.6). Catalysed by catalase: cat.
- Nicotinate D-ribonucleotide <=> Nicotinate. Nicotinate D-ribonucleotide + Diphosphate + ADP + Orthophosphate <=> Nicotinate + 5-Phospho-alpha-D-ribose 1-diphosphate + ATP + H2O + H+ (R01724, EC 6.3.4.21). Catalysed by nicotinate phosphoribosyltransferase: naprt (119216498).
- 1-Methylnicotinamide <=> N1-Methyl-4-pyridone-5-carboxamide. 1-Methylnicotinamide + Oxygen + H2O <=> N1-Methyl-4-pyridone-5-carboxamide + Hydrogen peroxide + H+ (R04085, EC 1.2.3.1). Catalysed by aldehyde oxidase: aox6.
- 1-Methylnicotinamide <=> N1-Methyl-2-pyridone-5-carboxamide. 1-Methylnicotinamide + Oxygen + H2O <=> N1-Methyl-2-pyridone-5-carboxamide + Hydrogen peroxide + H+ (R08408, EC 1.2.3.1). Catalysed by aldehyde oxidase: aox6.
- Nicotinate D-ribonucleotide <=> Deamino-NAD+. Deamino-NAD+ + H2O <=> AMP + Nicotinate D-ribonucleotide (R03004, EC 3.6.1.22, 3.6.1.9). Catalysed by ectonucleotide pyrophosphatase/phosphodiesterase family member 1/3: enpp1, 119218940; NAD+ diphosphatase: nudt13 (119212564), nudt12 (119224879).
- Nicotinate D-ribonucleotide <=> Nicotinate D-ribonucleoside. Nicotinate D-ribonucleotide + H2O <=> Nicotinate D-ribonucleoside + Orthophosphate (R03346, EC 3.1.3.5). Catalysed by 5'-nucleotidase: nt5c1bb, 119195940, 119212546, nt5c2a, nt5c2b, nt5c1aa, nt5c2l1, 119227297, 119227847; 5'-nucleotidase: nt5e.
- Nicotinate D-ribonucleoside <=> Nicotinate. Nicotinate D-ribonucleoside + Orthophosphate <=> Nicotinate + alpha-D-Ribose 1-phosphate + H+ (R02295, EC 2.4.2.1). Catalysed by purine-nucleoside phosphorylase: pnp4a, pnp6, 119207214, pnp5a.
- Nicotinate D-ribonucleotide <=> Nicotinate D-ribonucleoside. Nicotinate D-ribonucleotide + ADP <=> Nicotinate D-ribonucleoside + ATP (R03347, EC 2.7.1.173). Catalysed by nicotinamide/nicotinate riboside kinase: mibp2 (119197478), mibp (119217200), nmrk1 (119224716).
- NAD+ <=> Nicotinamide. NAD+ + H2O <=> Nicotinamide + ADP-ribose (R00102, EC 3.2.2.6). Catalysed by ADP-ribosyl cyclase 1: 119198455, 119198456, 119198459; NAD(+) hydrolase SARM1: sarm1 (119210568).
- NAD+ <=> NADP+. ATP + NAD+ <=> ADP + NADP+ (R00104, EC 2.7.1.23). Catalysed by NAD+ kinase: nadkb (119204492), nadka (119222086), nadk2 (119226592).
- NAD+ <=> Nicotinamide. NAD+ + Histone N6-acetyl-L-lysine + H2O <=> Nicotinamide + Histone-L-lysine + O-Acetyl-ADP-ribose + H+ (R10633, EC 2.3.1.286). Catalysed by NAD-dependent protein deacetylase sirtuin 1: sirt1 (119214011); NAD-dependent protein deacetylase sirtuin 2: sirt2 (119218573); NAD-dependent protein deacetylase sirtuin 3: si:dkey-103i16.6 (119195804), sirt3 (119224969); NAD-dependent protein deacetylase/lipoamidase sirtuin 4: sirt4 (119229577); NAD-dependent protein deacetylase sirtuin 5: 119209192, sirt5 (119216325); NAD-dependent protein deacetylase sirtuin 6: sirt6 (119209941); NAD-dependent protein deacetylase sirtuin 7: sirt7 (119218356).
- NAD+ <=> Nicotinamide. NAD+ + Protein N6-acetyl-L-lysine + H2O <=> Nicotinamide + Protein lysine + O-Acetyl-ADP-ribose + H+ (R10634, EC 2.3.1.286). Catalysed by NAD-dependent protein deacetylase sirtuin 1: sirt1; NAD-dependent protein deacetylase sirtuin 2: sirt2; NAD-dependent protein deacetylase sirtuin 3: si:dkey-103i16.6, sirt3; NAD-dependent protein deacetylase/lipoamidase sirtuin 4: sirt4; NAD-dependent protein deacetylase sirtuin 5: 119209192, sirt5; NAD-dependent protein deacetylase sirtuin 6: sirt6; NAD-dependent protein deacetylase sirtuin 7: sirt7.
- NAD+ <=> NADP+. NADPH + NAD+ + H+ <=> NADP+ + NADH + H+ (R13176, EC 7.1.1.1). Catalysed by proton-translocating NAD(P)+ transhydrogenase: 119199472, nnt (119226495).
- dGDP <=> dGTP. dGTP + Pyruvate <=> dGDP + Phosphoenolpyruvate (R01858, EC 2.7.1.40). Catalysed by pyruvate kinase: pkmb, pklr, pkma.
- dGDP <=> dGMP. ATP + dGMP <=> ADP + dGDP (R02090, EC 2.7.4.8). Catalysed by guanylate kinase: guk1a, guk1b.
- dCDP <=> dCMP. ATP + dCMP <=> ADP + dCDP (R01665, EC 2.7.4.14). Catalysed by UMP-CMP kinase: cmpk1; UMP-CMP kinase 2, mitochondrial: cmpk2.
- dCDP <=> dCMP. dCDP + H2O <=> dCMP + Orthophosphate (R01667, EC 3.6.1.12). Catalysed by dCTP diphosphatase: dctpp1.
- Links Enzyme N6-(lipoyl)lysine + 4-Methyl-2-oxopentanoate and [Dihydrolipoyllysine-residue (2-methylpropanoyl)transferase] S-(3-methylbutanoyl)dihydrolipoyllysine. 4-Methyl-2-oxopentanoate + Enzyme N6-(lipoyl)lysine <=> [Dihydrolipoyllysine-residue (2-methylpropanoyl)transferase] S-(3-methylbutanoyl)dihydrolipoyllysine + CO2 (R01702, EC 1.2.4.4). Catalysed by 2-oxoisovalerate dehydrogenase E1 component subunit alpha: bckdha; 2-oxoisovalerate dehydrogenase E1 component subunit beta: bckdhb.
- L-Arginine <=> N(omega)-Hydroxyarginine. L-Arginine + Oxygen + NADPH + H+ <=> N(omega)-Hydroxyarginine + NADP+ + H2O (R00558, EC 1.14.13.39). Catalysed by nitric-oxide synthase, brain: nos1 (119225179).
- N(omega)-Hydroxyarginine <=> Nitric oxide. NADPH + 2 N(omega)-Hydroxyarginine + 2 Oxygen + H+ <=> NADP+ + 2 Nitric oxide + 2 L-Citrulline + 2 H2O (R00111, EC 1.14.13.39). Catalysed by nitric-oxide synthase, brain: nos1.
- 4-Guanidinobutanoate <=> 4-Aminobutanoate. L-Arginine + 4-Aminobutanoate <=> L-Ornithine + 4-Guanidinobutanoate (R01989, EC 2.1.4.1). Catalysed by glycine amidinotransferase: gatm.
- 4-Aminobutanoate <=> Homocarnosine. Homocarnosine + H2O <=> 4-Aminobutanoate + L-Histidine (R01992, EC 3.4.13.18). Catalysed by cytosolic nonspecific dipeptidase: cndp2.
- 4-Guanidinobutanoate <=> 4-Aminobutanoate. 4-Guanidinobutanoate + H2O <=> 4-Aminobutanoate + Urea (R01990, EC 3.5.3.7). Catalysed by taurocyamine/4-guanidinobutanoate/3-guanidinopropanoate hydrolase: agmat (119223359).
- D-Arginine <=> 5-Guanidino-2-oxopentanoate. D-Arginine + H2O + Oxygen <=> 5-Guanidino-2-oxopentanoate + Ammonia + Hydrogen peroxide (R02923, EC 1.4.3.3). Catalysed by D-amino-acid oxidase: 119224724.
- L-Citrulline <=> L-Arginine. 2 L-Arginine + 4 Oxygen + 3 NADPH + 3 H+ <=> 2 Nitric oxide + 2 L-Citrulline + 3 NADP+ + 4 H2O (R00557, EC 1.14.13.39). Catalysed by nitric-oxide synthase, brain: nos1.
- Pyridoxal phosphate <=> Pyridoxamine phosphate. Pyridoxamine phosphate + H2O + Oxygen <=> Pyridoxal phosphate + Ammonia + Hydrogen peroxide (R00277, EC 1.4.3.5). Catalysed by pyridoxamine 5'-phosphate oxidase: pnpo.
- Pyridoxamine phosphate <=> Pyridoxamine. Pyridoxamine + Orthophosphate <=> Pyridoxamine phosphate + H2O (R02494, EC 3.1.3.74). Catalysed by pyridoxal phosphatase: pdxp; pyridoxal phosphate phosphatase PHOSPHO2: phospho2.
- D-Gluconic acid <=> D-Glucono-1,5-lactone. D-Glucono-1,5-lactone + H2O <=> D-Gluconic acid (R01519, EC 3.1.1.17). Catalysed by gluconolactonase: rgn.
- D-Gluconic acid <=> 6-Phospho-D-gluconate. ATP + D-Gluconic acid <=> ADP + 6-Phospho-D-gluconate (R01737, EC 2.7.1.12). Catalysed by gluconokinase: 119225642.
- Tryptamine <=> Indole-3-acetaldehyde. Tryptamine + H2O + Oxygen <=> Indole-3-acetaldehyde + Ammonia + Hydrogen peroxide (R02173, EC 1.4.3.22, 1.4.3.4). Catalysed by monoamine oxidase: si:ch211-127i16.2, mao; diamine oxidase: aoc1 (119198447).
- Pregnenolone <=> 3beta-Hydroxypregn-5-en-20-one sulfate. Pregnenolone + Sulfate <=> 3beta-Hydroxypregn-5-en-20-one sulfate + H2O (R08942, EC 3.1.6.2). Catalysed by steryl-sulfatase: sts.
- Pregnenolone <=> 3beta-Hydroxypregn-5-en-20-one sulfate. Pregnenolone + 3'-Phosphoadenylyl sulfate <=> 3beta-Hydroxypregn-5-en-20-one sulfate + Adenosine 3',5'-bisphosphate (R08978, EC 2.8.2.2). Catalysed by alcohol sulfotransferase: sult2st3.
- 11beta-Hydroxyandrost-4-ene-3,17-dione <=> Adrenosterone. 11beta-Hydroxyandrost-4-ene-3,17-dione + NADP+ <=> Adrenosterone + NADPH + H+ (R04758, EC 1.1.1.146). Catalysed by corticosteroid 11-beta-dehydrogenase isozyme 1: hsd11b1la.
- Androstenedione <=> 5alpha-Androstane-3,17-dione. 5alpha-Androstane-3,17-dione + NADP+ <=> Androstenedione + NADPH + H+ (R10242, EC 1.3.1.22). Catalysed by 3-oxo-5-alpha-steroid 4-dehydrogenase 1: srd5a1; 3-oxo-5-alpha-steroid 4-dehydrogenase 2: srd5a2a; 3-oxo-5-alpha-steroid 4-dehydrogenase 3 / polyprenol reductase: srd5a3.
